Pathway: Biosynthesis of amino acids - Nitrospira japonica
KEGG pathway nja01230
Organism: Nitrospira japonica (Prokaryotes > Bacteria > Nitrospirota > Nitrospira)
The steps and any description are KEGG's general ones. This genome's genes are matched to them by orthology.
Class: Pathway map

## Valine/isoleucine biosynthesis, pyruvate => valine / 2-oxobutanoate => isoleucine (module M00019, complete in this genome)
(1) Pyruvate => (S)-2-Acetolactate. (S)-2-Acetolactate + CO2 <=> 2 Pyruvate (R00226, EC 2.2.1.6). Catalysed by acetolactate synthase I/II/III large subunit: ilvI (NSJP_2012), NSJP_2796; acetolactate synthase I/III small subunit: ilvH (NSJP_2013).
(2) (S)-2-Acetolactate <=> 3-Hydroxy-3-methyl-2-oxobutanoic acid (R05071, EC 1.1.1.86). Catalysed by ketol-acid reductoisomerase: ilvC (NSJP_2014).
(3) 3-Hydroxy-3-methyl-2-oxobutanoic acid => (R)-2,3-Dihydroxy-3-methylbutanoate. (R)-2,3-Dihydroxy-3-methylbutanoate + NADP+ <=> 3-Hydroxy-3-methyl-2-oxobutanoic acid + NADPH + H+ (R04440, EC 1.1.1.86). Catalysed by ketol-acid reductoisomerase: ilvC.
Alternative to steps 2-3: (S)-2-Acetolactate => (R)-2,3-Dihydroxy-3-methylbutanoate. (R)-2,3-Dihydroxy-3-methylbutanoate + NADP+ <=> (S)-2-Acetolactate + NADPH + H+ (R04439, EC 1.1.1.86). Catalysed by ketol-acid reductoisomerase: ilvC.
(4) (R)-2,3-Dihydroxy-3-methylbutanoate => 3-Methyl-2-oxobutanoic acid. (R)-2,3-Dihydroxy-3-methylbutanoate <=> 3-Methyl-2-oxobutanoic acid + H2O (R04441, EC 4.2.1.9). Catalysed by dihydroxy-acid dehydratase: ilvD (NSJP_0227).
(5) 3-Methyl-2-oxobutanoic acid <=> L-Valine. L-Valine + 2-Oxoglutarate <=> 3-Methyl-2-oxobutanoic acid + L-Glutamate (R01214, EC 2.6.1.42). Catalysed by branched-chain amino acid aminotransferase: NSJP_0496, ilvE (NSJP_2111).
(6) New starting compound: 2-Oxobutanoate => (S)-2-Aceto-2-hydroxybutanoate. Pyruvate + 2-Oxobutanoate <=> (S)-2-Aceto-2-hydroxybutanoate + CO2 (R08648, EC 2.2.1.6). Catalysed by acetolactate synthase I/II/III large subunit: ilvI, NSJP_2796; acetolactate synthase I/III small subunit: ilvH.
(7) (S)-2-Aceto-2-hydroxybutanoate <=> (R)-3-Hydroxy-3-methyl-2-oxopentanoate (R05069, EC 1.1.1.86). Catalysed by ketol-acid reductoisomerase: ilvC.
(8) (R)-3-Hydroxy-3-methyl-2-oxopentanoate => (R)-2,3-Dihydroxy-3-methylpentanoate. (R)-2,3-Dihydroxy-3-methylpentanoate + NADP+ <=> (R)-3-Hydroxy-3-methyl-2-oxopentanoate + NADPH + H+ (R05068, EC 1.1.1.86). Catalysed by ketol-acid reductoisomerase: ilvC.
(9) (R)-2,3-Dihydroxy-3-methylpentanoate => (S)-3-Methyl-2-oxopentanoic acid. (R)-2,3-Dihydroxy-3-methylpentanoate <=> (S)-3-Methyl-2-oxopentanoic acid + H2O (R05070, EC 4.2.1.9). Catalysed by dihydroxy-acid dehydratase: ilvD.
(10) (S)-3-Methyl-2-oxopentanoic acid <=> L-Isoleucine. L-Isoleucine + 2-Oxoglutarate <=> (S)-3-Methyl-2-oxopentanoic acid + L-Glutamate (R02199, EC 2.6.1.42). Catalysed by branched-chain amino acid aminotransferase: NSJP_0496, ilvE.

## Lysine biosynthesis, DAP aminotransferase pathway, aspartate => lysine (module M00527, complete in this genome)
(1) L-Aspartate => 4-Phospho-L-aspartate. ATP + L-Aspartate <=> ADP + 4-Phospho-L-aspartate (R00480, EC 2.7.2.4). Catalysed by aspartate kinase: lysC (NSJP_0747).
(2) 4-Phospho-L-aspartate => L-Aspartate 4-semialdehyde. L-Aspartate 4-semialdehyde + Orthophosphate + NADP+ <=> 4-Phospho-L-aspartate + NADPH + H+ (R02291, EC 1.2.1.11). Catalysed by aspartate-semialdehyde dehydrogenase: asd (NSJP_2021).
(3) L-Aspartate 4-semialdehyde => (2S,4S)-4-Hydroxy-2,3,4,5-tetrahydrodipicolinate. L-Aspartate 4-semialdehyde + Pyruvate <=> (2S,4S)-4-Hydroxy-2,3,4,5-tetrahydrodipicolinate + H2O (R10147, EC 4.3.3.7). Catalysed by 4-hydroxy-tetrahydrodipicolinate synthase: dapA (NSJP_1532).
(4) (2S,4S)-4-Hydroxy-2,3,4,5-tetrahydrodipicolinate => 2,3,4,5-Tetrahydrodipicolinate. 2,3,4,5-Tetrahydrodipicolinate + NAD+ + H2O <=> (2S,4S)-4-Hydroxy-2,3,4,5-tetrahydrodipicolinate + NADH + H+ (R04198, EC 1.17.1.8). Catalysed by 4-hydroxy-tetrahydrodipicolinate reductase: dapB (NSJP_1533). Alternatively: 2,3,4,5-Tetrahydrodipicolinate + NADP+ + H2O <=> (2S,4S)-4-Hydroxy-2,3,4,5-tetrahydrodipicolinate + NADPH + H+ (R04199, EC 1.17.1.8). Catalysed by 4-hydroxy-tetrahydrodipicolinate reductase: dapB.
(5) 2,3,4,5-Tetrahydrodipicolinate => LL-2,6-Diaminoheptanedioate. LL-2,6-Diaminoheptanedioate + 2-Oxoglutarate <=> 2,3,4,5-Tetrahydrodipicolinate + L-Glutamate + H2O (R07613, EC 2.6.1.83). Catalysed by LL-diaminopimelate aminotransferase: dapL (NSJP_1546).
(6) LL-2,6-Diaminoheptanedioate <=> meso-2,6-Diaminoheptanedioate (R02735, EC 5.1.1.7). Catalysed by diaminopimelate epimerase: dapF (NSJP_1614).
(7) meso-2,6-Diaminoheptanedioate => L-Lysine. meso-2,6-Diaminoheptanedioate <=> L-Lysine + CO2 (R00451, EC 4.1.1.20). Catalysed by diaminopimelate decarboxylase: lysA (NSJP_1531).

## Glycolysis, core module involving three-carbon compounds (module M00002, complete in this genome)
(1) Glycerone phosphate <=> D-Glyceraldehyde 3-phosphate. D-Glyceraldehyde 3-phosphate <=> Glycerone phosphate (R01015, EC 5.3.1.1). Catalysed by triosephosphate isomerase (TIM): tpiA (NSJP_2113).
(2) D-Glyceraldehyde 3-phosphate <=> 3-Phospho-D-glyceroyl phosphate. D-Glyceraldehyde 3-phosphate + Orthophosphate + NAD+ <=> 3-Phospho-D-glyceroyl phosphate + NADH + H+ (R01061, EC 1.2.1.12). Catalysed by glyceraldehyde 3-phosphate dehydrogenase (phosphorylating): gapA (NSJP_2115).
(3) 3-Phospho-D-glyceroyl phosphate <=> 3-Phospho-D-glycerate. ATP + 3-Phospho-D-glycerate <=> ADP + 3-Phospho-D-glyceroyl phosphate (R01512, EC 2.7.2.3). Catalysed by phosphoglycerate kinase: pgk (NSJP_2114).
(4) 3-Phospho-D-glycerate <=> 2-Phospho-D-glycerate. 2-Phospho-D-glycerate <=> 3-Phospho-D-glycerate (R01518, EC 5.4.2.11, 5.4.2.12). Catalysed by 2,3-bisphosphoglycerate-dependent phosphoglycerate mutase: gpmA (NSJP_1523); 2,3-bisphosphoglycerate-independent phosphoglycerate mutase: apgM (NSJP_0748).
(5) 2-Phospho-D-glycerate <=> Phosphoenolpyruvate. 2-Phospho-D-glycerate <=> Phosphoenolpyruvate + H2O (R00658, EC 4.2.1.11). Catalysed by enolase 1/2/3: eno (NSJP_4083).
(6) Phosphoenolpyruvate => Pyruvate. ATP + Pyruvate <=> ADP + Phosphoenolpyruvate (R00200, EC 2.7.1.40). Catalysed by pyruvate kinase: pyk (NSJP_0906).

## Threonine biosynthesis, aspartate => homoserine => threonine (module M00018, complete in this genome)
(1) L-Aspartate => 4-Phospho-L-aspartate. Reaction R00480 (lysC), as in step 1 of module M00527.
(2) 4-Phospho-L-aspartate => L-Aspartate 4-semialdehyde. Reaction R02291 (asd), as in step 2 of module M00527.
(3) L-Aspartate 4-semialdehyde => L-Homoserine. L-Homoserine + NAD+ <=> L-Aspartate 4-semialdehyde + NADH + H+ (R01773, EC 1.1.1.3). Catalysed by homoserine dehydrogenase: hom (NSJP_0750). Alternatively: L-Homoserine + NADP+ <=> L-Aspartate 4-semialdehyde + NADPH + H+ (R01775, EC 1.1.1.3). Catalysed by homoserine dehydrogenase: hom.
(4) L-Homoserine => O-Phospho-L-homoserine. ATP + L-Homoserine <=> ADP + O-Phospho-L-homoserine (R01771, EC 2.7.1.39). Catalysed by phosphoserine / homoserine phosphotransferase: thrH (NSJP_0703).
(5) O-Phospho-L-homoserine => L-Threonine. O-Phospho-L-homoserine + H2O <=> L-Threonine + Orthophosphate (R01466, EC 4.2.3.1). Catalysed by threonine synthase: thrC (NSJP_0749), thrC (NSJP_3101).

## Ornithine biosynthesis, glutamate => ornithine (module M00028, complete in this genome)
(1) L-Glutamate => N-Acetyl-L-glutamate. Acetyl-CoA + L-Glutamate <=> CoA + N-Acetyl-L-glutamate (R00259, EC 2.3.1.1). Catalysed by glutamate N-acetyltransferase / amino-acid N-acetyltransferase: argJ (NSJP_3589).
(2) N-Acetyl-L-glutamate => N-Acetyl-L-glutamate 5-phosphate. ATP + N-Acetyl-L-glutamate <=> ADP + N-Acetyl-L-glutamate 5-phosphate (R02649, EC 2.7.2.8). Catalysed by acetylglutamate kinase: argB (NSJP_1351).
(3) N-Acetyl-L-glutamate 5-phosphate => N-Acetyl-L-glutamate 5-semialdehyde. N-Acetyl-L-glutamate 5-semialdehyde + Orthophosphate + NADP+ <=> N-Acetyl-L-glutamate 5-phosphate + NADPH + H+ (R03443, EC 1.2.1.38). Catalysed by N-acetyl-gamma-glutamyl-phosphate reductase: argC (NSJP_3588).
(4) N-Acetyl-L-glutamate 5-semialdehyde => N-Acetylornithine. N-Acetylornithine + 2-Oxoglutarate <=> N-Acetyl-L-glutamate 5-semialdehyde + L-Glutamate (R02283, EC 2.6.1.11). Catalysed by acetylornithine/N-succinyldiaminopimelate aminotransferase: argD (NSJP_1526).
(5) N-Acetylornithine => L-Ornithine. N-Acetylornithine + L-Glutamate <=> L-Ornithine + N-Acetyl-L-glutamate (R02282, EC 2.3.1.35). Catalysed by glutamate N-acetyltransferase / amino-acid N-acetyltransferase: argJ.

## Pentose phosphate pathway, non-oxidative phase, fructose-6P => ribose-5P (module M00007, complete in this genome)
(1) D-Fructose 6-phosphate + D-Glyceraldehyde 3-phosphate <=> D-Erythrose 4-phosphate + D-Xylulose 5-phosphate (R01067, EC 2.2.1.1). Catalysed by transketolase: tktA (NSJP_3874).
(2) D-Erythrose 4-phosphate + D-Fructose 6-phosphate <=> Sedoheptulose 7-phosphate + D-Glyceraldehyde 3-phosphate. Sedoheptulose 7-phosphate + D-Glyceraldehyde 3-phosphate <=> D-Erythrose 4-phosphate + D-Fructose 6-phosphate (R08575, EC 2.2.1.2). Catalysed by transaldolase: tal (NSJP_1536).
(3) Sedoheptulose 7-phosphate + D-Glyceraldehyde 3-phosphate <=> D-Ribose 5-phosphate + D-Xylulose 5-phosphate (R01641, EC 2.2.1.1). Catalysed by transketolase: tktA.
(4) D-Xylulose 5-phosphate <=> D-Ribulose 5-phosphate. D-Ribulose 5-phosphate <=> D-Xylulose 5-phosphate (R01529, EC 5.1.3.1). Catalysed by ribulose-phosphate 3-epimerase: rpe (NSJP_1450).
(5) D-Ribulose 5-phosphate <=> D-Ribose 5-phosphate. D-Ribose 5-phosphate <=> D-Ribulose 5-phosphate (R01056, EC 5.3.1.6). Catalysed by ribose 5-phosphate isomerase A: rpiA (NSJP_1398).

## Citrate cycle, first carbon oxidation, oxaloacetate => 2-oxoglutarate (module M00010, complete in this genome)
(1) Oxaloacetate + Acetyl-CoA => Citrate. Citrate + CoA <=> Acetyl-CoA + H2O + Oxaloacetate (R00351, EC 2.3.3.1, 2.3.3.5). Catalysed by citrate synthase: gltA (NSJP_3431); 2-methylcitrate synthase: gltA (NSJP_3431), prpC (NSJP_0558).
(2) Citrate => Isocitrate. Citrate <=> cis-Aconitate + H2O (R01325, EC 4.2.1.3). Catalysed by aconitate hydratase: acnA (NSJP_1801). Then: Isocitrate <=> cis-Aconitate + H2O (R01900, EC 4.2.1.3). Catalysed by aconitate hydratase: acnA. Alternatively: Citrate <=> Isocitrate (R01324, EC 4.2.1.3). Catalysed by aconitate hydratase: acnA.
(3) Isocitrate => 2-Oxoglutarate. Isocitrate + NADP+ <=> Oxalosuccinate + NADPH + H+ (R01899, EC 1.1.1.42). Catalysed by isocitrate dehydrogenase: icd (NSJP_1802). Then: Oxalosuccinate <=> 2-Oxoglutarate + CO2 (R00268, EC 1.1.1.42). Catalysed by isocitrate dehydrogenase: icd. Alternatively: Isocitrate + NADP+ <=> 2-Oxoglutarate + CO2 + NADPH + H+ (R00267, EC 1.1.1.42). Catalysed by isocitrate dehydrogenase: icd.

## Proline biosynthesis, glutamate => proline (module M00015, complete in this genome)
(1) L-Glutamate => L-Glutamyl 5-phosphate. ATP + L-Glutamate <=> ADP + L-Glutamyl 5-phosphate (R00239, EC 2.7.2.11). Catalysed by glutamate 5-kinase: proB (NSJP_2106).
(2) L-Glutamyl 5-phosphate => L-Glutamate 5-semialdehyde. L-Glutamate 5-semialdehyde + Orthophosphate + NADP+ <=> L-Glutamyl 5-phosphate + NADPH + H+ (R03313, EC 1.2.1.41). Catalysed by glutamate-5-semialdehyde dehydrogenase: proA (NSJP_3729), proA (NSJP_4000).
(3) L-Glutamate 5-semialdehyde => (S)-1-Pyrroline-5-carboxylate. L-Glutamate 5-semialdehyde <=> (S)-1-Pyrroline-5-carboxylate + H2O (R03314). Non-enzymatic.
(4) (S)-1-Pyrroline-5-carboxylate => L-Proline. L-Proline + NADP+ <=> (S)-1-Pyrroline-5-carboxylate + NADPH + H+ (R01251, EC 1.5.1.2). Catalysed by pyrroline-5-carboxylate reductase: proC (NSJP_1743), proC (NSJP_3843).

## Arginine biosynthesis, ornithine => arginine (module M00844, complete in this genome)
(1) Carbamoyl phosphate + L-Ornithine => L-Citrulline. Carbamoyl phosphate + L-Ornithine <=> Orthophosphate + L-Citrulline (R01398, EC 2.1.3.3). Catalysed by ornithine carbamoyltransferase: argF (NSJP_1527).
(2) L-Citrulline + L-Aspartate => N-(L-Arginino)succinate. ATP + L-Citrulline + L-Aspartate <=> AMP + Diphosphate + N-(L-Arginino)succinate (R01954, EC 6.3.4.5). Catalysed by argininosuccinate synthase: argG (NSJP_1528).
(3) N-(L-Arginino)succinate => L-Arginine + Fumarate. N-(L-Arginino)succinate <=> Fumarate + L-Arginine (R01086, EC 4.3.2.1). Catalysed by argininosuccinate lyase: argH (NSJP_1529).

## Cysteine biosynthesis, serine => cysteine (module M00021, complete in this genome)
(1) L-Serine => O-Acetyl-L-serine. L-Serine + Acetyl-CoA <=> O-Acetyl-L-serine + CoA (R00586, EC 2.3.1.30). Catalysed by serine O-acetyltransferase: srpH (NSJP_2813), cysE (NSJP_4112).
(2) O-Acetyl-L-serine + Hydrogen sulfide => L-Cysteine. O-Acetyl-L-serine + Hydrogen sulfide <=> L-Cysteine + Acetate (R00897, EC 2.5.1.47). Catalysed by cysteine synthase: NSJP_2571, cysK (NSJP_2816), cysK (NSJP_3103).

## Histidine biosynthesis, PRPP => histidine (module M00026, partly present)
(1) 5-Phospho-alpha-D-ribose 1-diphosphate => 1-(5-Phospho-D-ribosyl)-ATP. 1-(5-Phospho-D-ribosyl)-ATP + Diphosphate <=> ATP + 5-Phospho-alpha-D-ribose 1-diphosphate (R01071, EC 2.4.2.17). Catalysed by ATP phosphoribosyltransferase: hisG (NSJP_2004); ATP phosphoribosyltransferase regulatory subunit: NSJP_0263.
(2) 1-(5-Phospho-D-ribosyl)-ATP => Phosphoribosyl-AMP. 1-(5-Phospho-D-ribosyl)-ATP + H2O <=> Phosphoribosyl-AMP + Diphosphate (R04035, EC 3.6.1.31). Catalysed by phosphoribosyl-AMP cyclohydrolase / phosphoribosyl-ATP pyrophosphohydrolase: hisI (NSJP_3465).
(3) Phosphoribosyl-AMP => 5-(5-Phospho-D-ribosylaminoformimino)-1-(5-phosphoribosyl)-imidazole-4-carboxamide. Phosphoribosyl-AMP + H2O <=> 5-(5-Phospho-D-ribosylaminoformimino)-1-(5-phosphoribosyl)-imidazole-4-carboxamide (R04037, EC 3.5.4.19). Catalysed by phosphoribosyl-AMP cyclohydrolase / phosphoribosyl-ATP pyrophosphohydrolase: hisI.
(4) 5-(5-Phospho-D-ribosylaminoformimino)-1-(5-phosphoribosyl)-imidazole-4-carboxamide <=> N-(5'-Phospho-D-1'-ribulosylformimino)-5-amino-1-(5''-phospho-D-ribosyl)-4-imidazolecarboxamide (R04640, EC 5.3.1.16). Catalysed by phosphoribosylformimino-5-aminoimidazole carboxamide ribotide isomerase: hisA (NSJP_3467).
(5) N-(5'-Phospho-D-1'-ribulosylformimino)-5-amino-1-(5''-phospho-D-ribosyl)-4-imidazolecarboxamide => D-erythro-1-(Imidazol-4-yl)glycerol 3-phosphate. N-(5'-Phospho-D-1'-ribulosylformimino)-5-amino-1-(5''-phospho-D-ribosyl)-4-imidazolecarboxamide + L-Glutamine <=> D-erythro-1-(Imidazol-4-yl)glycerol 3-phosphate + 1-(5'-Phosphoribosyl)-5-amino-4-imidazolecarboxamide + L-Glutamate (R04558, EC 4.3.2.10). Catalysed by imidazole glycerol-phosphate synthase subunit HisF: hisF (NSJP_3466); imidazole glycerol-phosphate synthase subunit HisH: hisH (NSJP_3469).
(6) D-erythro-1-(Imidazol-4-yl)glycerol 3-phosphate => 3-(Imidazol-4-yl)-2-oxopropyl phosphate. D-erythro-1-(Imidazol-4-yl)glycerol 3-phosphate <=> 3-(Imidazol-4-yl)-2-oxopropyl phosphate + H2O (R03457, EC 4.2.1.19). Catalysed by imidazoleglycerol-phosphate dehydratase: hisB (NSJP_2006).
(7) 3-(Imidazol-4-yl)-2-oxopropyl phosphate => L-Histidinol phosphate. L-Histidinol phosphate + 2-Oxoglutarate <=> 3-(Imidazol-4-yl)-2-oxopropyl phosphate + L-Glutamate (R03243, EC 2.6.1.9). Catalysed by histidinol-phosphate aminotransferase: hisC (NSJP_1474).
(8) L-Histidinol phosphate => L-Histidinol. Reaction R03013. No gene is listed for this step.
(9) L-Histidinol => L-Histidinal. L-Histidinol + NAD+ <=> L-Histidinal + NADH + H+ (R03012, EC 1.1.1.23). Catalysed by histidinol dehydrogenase: hisD (NSJP_2005).
(10) L-Histidinal => L-Histidine. L-Histidinal + H2O + NAD+ <=> L-Histidine + NADH + H+ (R01163, EC 1.1.1.23). Catalysed by histidinol dehydrogenase: hisD.

## Methionine biosynthesis, aspartate => homoserine => methionine (module M00017, partly present)
(1) L-Aspartate => 4-Phospho-L-aspartate. Reaction R00480 (lysC), as in step 1 of module M00527.
(2) 4-Phospho-L-aspartate => L-Aspartate 4-semialdehyde. Reaction R02291 (asd), as in step 2 of module M00527.
(3) L-Aspartate 4-semialdehyde => L-Homoserine. Reaction R01773 (hom), as in step 3 of module M00018. Alternatively: Reaction R01775 (hom), as in step 3 of module M00018.
(4) L-Homoserine => O-Succinyl-L-homoserine. Reaction R01777. No gene is listed for this step.
(5) O-Succinyl-L-homoserine => L-Cystathionine. Reaction R03260. No gene is listed for this step.
(6) From the product of step 3: L-Homoserine => O-Phospho-L-homoserine. Reaction R01771 (thrH), as in step 4 of module M00018.
(7) O-Phospho-L-homoserine => L-Cystathionine. Reaction R13363. No gene is listed for this step.
(8) L-Cystathionine => L-Homocysteine. Reaction R01286. No gene is listed for this step.
(9) L-Homocysteine => L-Methionine. 5-Methyltetrahydrofolate + L-Homocysteine <=> Tetrahydrofolate + L-Methionine (R00946, EC 2.1.1.13). Catalysed by 5-methyltetrahydrofolate--homocysteine methyltransferase: metH (NSJP_3133). Alternatively: 5-Methyltetrahydropteroyltri-L-glutamate + L-Homocysteine <=> Tetrahydropteroyltri-L-glutamate + L-Methionine (R04405, EC 2.1.1.14). Catalysed by 5-methyltetrahydropteroyltriglutamate--homocysteine methyltransferase: metE (NSJP_3543).

## Shikimate pathway, phosphoenolpyruvate + erythrose-4P => chorismate (module M00022, partly present)
(1) Phosphoenolpyruvate + D-Erythrose 4-phosphate => 2-Dehydro-3-deoxy-D-arabino-heptonate 7-phosphate. Phosphoenolpyruvate + D-Erythrose 4-phosphate + H2O <=> 2-Dehydro-3-deoxy-D-arabino-heptonate 7-phosphate + Orthophosphate (R01826, EC 2.5.1.54). Catalysed by 3-deoxy-7-phosphoheptulonate synthase: aroF (NSJP_4106); 3-deoxy-7-phosphoheptulonate synthase: aroF (NSJP_1475).
(2) 2-Dehydro-3-deoxy-D-arabino-heptonate 7-phosphate => 3-Dehydroquinate. 2-Dehydro-3-deoxy-D-arabino-heptonate 7-phosphate <=> 3-Dehydroquinate + Orthophosphate (R03083, EC 4.2.3.4). Catalysed by 3-dehydroquinate synthase: aroB (NSJP_2378).
(3) 3-Dehydroquinate => 3-Dehydroshikimate. 3-Dehydroquinate <=> 3-Dehydroshikimate + H2O (R03084, EC 4.2.1.10). Catalysed by 3-dehydroquinate dehydratase II: aroQ (NSJP_3416).
(4) 3-Dehydroshikimate => Shikimate. Shikimate + NADP+ <=> 3-Dehydroshikimate + NADPH + H+ (R02413, EC 1.1.1.25). Catalysed by shikimate dehydrogenase: aroE (NSJP_1501).
(5) Shikimate => Shikimate 3-phosphate. ATP + Shikimate <=> ADP + Shikimate 3-phosphate (R02412, EC 2.7.1.71). Catalysed by shikimate kinase: aroK (NSJP_1502).
(6) Shikimate 3-phosphate => 5-O-(1-Carboxyvinyl)-3-phosphoshikimate. Reaction R03460. No gene is listed for this step.
(7) 5-O-(1-Carboxyvinyl)-3-phosphoshikimate => Chorismate. 5-O-(1-Carboxyvinyl)-3-phosphoshikimate <=> Chorismate + Orthophosphate (R01714, EC 4.2.3.5). Catalysed by chorismate synthase: aroC (NSJP_2488).

## Tryptophan biosynthesis, chorismate => tryptophan (module M00023, partly present)
(1) Chorismate => Anthranilate. Chorismate + Ammonia <=> Anthranilate + Pyruvate + H2O (R00985, EC 4.1.3.27). Catalysed by anthranilate synthase component I: trpE (NSJP_3200); anthranilate synthase component II: pabA (NSJP_3201). Alternatively: Chorismate + L-Glutamine <=> Anthranilate + Pyruvate + L-Glutamate (R00986, EC 4.1.3.27). Catalysed by anthranilate synthase component I: trpE; anthranilate synthase component II: pabA.
(2) Anthranilate => N-(5-Phospho-D-ribosyl)anthranilate. N-(5-Phospho-D-ribosyl)anthranilate + Diphosphate <=> Anthranilate + 5-Phospho-alpha-D-ribose 1-diphosphate (R01073, EC 2.4.2.18). Catalysed by anthranilate phosphoribosyltransferase: trpD (NSJP_1462), trpD (NSJP_3202).
(3) N-(5-Phospho-D-ribosyl)anthranilate => 1-(2-Carboxyphenylamino)-1-deoxy-D-ribulose 5-phosphate. Reaction R03509. No gene is listed for this step.
(4) 1-(2-Carboxyphenylamino)-1-deoxy-D-ribulose 5-phosphate => Indoleglycerol phosphate. Reaction R03508. No gene is listed for this step.
(5) Indoleglycerol phosphate => L-Tryptophan. L-Serine + Indoleglycerol phosphate <=> L-Tryptophan + D-Glyceraldehyde 3-phosphate + H2O (R02722, EC 4.2.1.20). Catalysed by tryptophan synthase alpha chain: trpA (NSJP_3207); tryptophan synthase beta chain: trpB (NSJP_3206).

## Isoleucine biosynthesis, pyruvate => 2-oxobutanoate (module M00535, partly present)
(1) Pyruvate => (R)-2-Methylmalate. Reaction R07399. No gene is listed for this step.
(2) (R)-2-Methylmalate => 2-Methylmaleate. (R)-2-Methylmalate <=> 2-Methylmaleate + H2O (R03896, EC 4.2.1.35). Catalysed by 3-isopropylmalate/(R)-2-methylmalate dehydratase large subunit: leuC (NSJP_0960); 3-isopropylmalate/(R)-2-methylmalate dehydratase small subunit: leuD (NSJP_0961).
(3) 2-Methylmaleate => D-erythro-3-Methylmalate. 2-Methylmaleate + H2O <=> D-erythro-3-Methylmalate (R03898, EC 4.2.1.35). Catalysed by 3-isopropylmalate/(R)-2-methylmalate dehydratase large subunit: leuC; 3-isopropylmalate/(R)-2-methylmalate dehydratase small subunit: leuD.
(4) D-erythro-3-Methylmalate => 2-Oxobutanoate. 2-Oxobutanoate + CO2 + NADH + H+ <=> D-erythro-3-Methylmalate + NAD+ (R00994, EC 1.1.1.85). Catalysed by 3-isopropylmalate dehydrogenase: leuB (NSJP_2019).

## Serine biosynthesis, glycerate-3P => serine (module M00020, partly present)
(1) 3-Phospho-D-glycerate <=> 3-Phosphonooxypyruvate. 3-Phospho-D-glycerate + NAD+ <=> 3-Phosphonooxypyruvate + NADH + H+ (R01513, EC 1.1.1.95). Catalysed by D-3-phosphoglycerate dehydrogenase / 2-oxoglutarate reductase: serA (NSJP_0264).
(2) 3-Phosphonooxypyruvate <=> O-Phospho-L-serine. Reaction R04173. No gene is listed for this step.
(3) O-Phospho-L-serine => L-Serine. O-Phospho-L-serine + H2O <=> L-Serine + Orthophosphate (R00582, EC 3.1.3.3). Catalysed by phosphoserine / homoserine phosphotransferase: thrH.

## Further reactions
N-Succinyl-2-L-amino-6-oxoheptanedioate => N-Succinyl-LL-2,6-diaminoheptanedioate. N-Succinyl-LL-2,6-diaminoheptanedioate + 2-Oxoglutarate <=> N-Succinyl-2-L-amino-6-oxoheptanedioate + L-Glutamate (R04475, EC 2.6.1.17). Catalysed by acetylornithine/N-succinyldiaminopimelate aminotransferase: argD.
L-Threonine => 2-Oxobutanoate. L-Threonine <=> 2-Oxobutanoate + Ammonia (R00996, EC 4.3.1.19). Catalysed by threonine dehydratase: tdcB (NSJP_3279).
L-Methionine => S-Adenosyl-L-methionine. Orthophosphate + Diphosphate + S-Adenosyl-L-methionine <=> ATP + L-Methionine + H2O (R00177, EC 2.5.1.6). Catalysed by S-adenosylmethionine synthetase: metK (NSJP_1819).
S-Adenosyl-L-homocysteine => S-Ribosyl-L-homocysteine. S-Adenosyl-L-homocysteine + H2O <=> S-Ribosyl-L-homocysteine + Adenine (R00194, EC 3.2.2.9). Catalysed by adenosylhomocysteine nucleosidase: NSJP_1837.
D-Fructose 6-phosphate <=> D-Fructose 1,6-bisphosphate. ATP + D-Fructose 6-phosphate <=> ADP + D-Fructose 1,6-bisphosphate (R00756, EC 2.7.1.11). Catalysed by 6-phosphofructokinase 1: NSJP_0907; ATP-dependent phosphofructokinase / diphosphate-dependent phosphofructokinase: pfkA (NSJP_2864).
D-Fructose 1,6-bisphosphate <=> D-Glyceraldehyde 3-phosphate. D-Fructose 1,6-bisphosphate <=> Glycerone phosphate + D-Glyceraldehyde 3-phosphate (R01068, EC 4.1.2.13). Catalysed by fructose-bisphosphate aldolase, class I: fbaB (NSJP_4117).
Chorismate <=> Prephenate (R01715, EC 5.4.99.5). Catalysed by chorismate mutase / prephenate dehydratase: pheA (NSJP_1473).
Prephenate => Phenylpyruvate. Prephenate <=> Phenylpyruvate + H2O + CO2 (R01373, EC 4.2.1.51). Catalysed by chorismate mutase / prephenate dehydratase: pheA.
Phenylpyruvate => L-Phenylalanine. L-Phenylalanine + 2-Oxoglutarate <=> Phenylpyruvate + L-Glutamate (R00694, EC 2.6.1.1, 2.6.1.9). Catalysed by aspartate aminotransferase: aatB (NSJP_3382); histidinol-phosphate aminotransferase: hisC.
3-(4-Hydroxyphenyl)pyruvate => L-Tyrosine. L-Tyrosine + 2-Oxoglutarate <=> 3-(4-Hydroxyphenyl)pyruvate + L-Glutamate (R00734, EC 2.6.1.1, 2.6.1.9). Catalysed by aspartate aminotransferase: aatB; histidinol-phosphate aminotransferase: hisC.
L-Arogenate => L-Phenylalanine. L-Arogenate <=> L-Phenylalanine + H2O + CO2 (R00691, EC 4.2.1.51). Catalysed by chorismate mutase / prephenate dehydratase: pheA.
D-Ribose 5-phosphate => 5-Phospho-alpha-D-ribose 1-diphosphate. ATP + D-Ribose 5-phosphate <=> AMP + 5-Phospho-alpha-D-ribose 1-diphosphate (R01049, EC 2.7.6.1). Catalysed by ribose-phosphate pyrophosphokinase: prsA (NSJP_1753).
L-Aspartate 4-semialdehyde => L-2,4-Diaminobutanoate. L-Glutamate + L-Aspartate 4-semialdehyde <=> 2-Oxoglutarate + L-2,4-Diaminobutanoate (R06977, EC 2.6.1.76). Catalysed by diaminobutyrate-2-oxoglutarate transaminase: rhbA (NSJP_3906).
Pyruvate => Oxaloacetate. ATP + Pyruvate + HCO3- <=> ADP + Orthophosphate + Oxaloacetate (R00344, EC 6.4.1.1). Catalysed by pyruvate carboxylase subunit A: cfiB (NSJP_2183); pyruvate carboxylase subunit B: cfiA (NSJP_2182).
3-Methyl-2-oxobutanoic acid => alpha-Isopropylmalate. alpha-Isopropylmalate + CoA <=> Acetyl-CoA + 3-Methyl-2-oxobutanoic acid + H2O (R01213, EC 2.3.3.13). Catalysed by 2-isopropylmalate synthase: NSJP_0746, leuA (NSJP_2017).
alpha-Isopropylmalate => (2R,3S)-3-Isopropylmalate. (2R,3S)-3-Isopropylmalate <=> alpha-Isopropylmalate (R10170, EC 4.2.1.33). Catalysed by 3-isopropylmalate/(R)-2-methylmalate dehydratase large subunit: leuC; 3-isopropylmalate/(R)-2-methylmalate dehydratase small subunit: leuD.
(2R,3S)-3-Isopropylmalate => 4-Methyl-2-oxopentanoate. (2R,3S)-3-Isopropylmalate + NAD+ <=> 4-Methyl-2-oxopentanoate + CO2 + NADH + H+ (R10052, EC 1.1.1.85). Catalysed by 3-isopropylmalate dehydrogenase: leuB.
L-Aspartate <=> Oxaloacetate. L-Aspartate + 2-Oxoglutarate <=> Oxaloacetate + L-Glutamate (R00355, EC 2.6.1.1). Catalysed by aspartate aminotransferase: aatB.
L-Aspartate => L-Asparagine. ATP + L-Aspartate + L-Glutamine + H2O <=> AMP + Diphosphate + L-Asparagine + L-Glutamate (R00578, EC 6.3.5.4). Catalysed by asparagine synthase (glutamine-hydrolysing): NSJP_0241, NSJP_3801, NSJP_3807, NSJP_4021, NSJP_4131, NSJP_4134, NSJP_4144, NSJP_4149.
L-Glutamate => L-Glutamine. ATP + L-Glutamate + Ammonia <=> ADP + Orthophosphate + L-Glutamine (R00253, EC 6.3.1.2). Catalysed by glutamine synthetase: glnA (NSJP_2402).
L-Glutamine => L-Glutamate. 2 L-Glutamate + NADP+ <=> L-Glutamine + 2-Oxoglutarate + NADPH + H+ (R00114, EC 1.4.1.13). Catalysed by glutamate synthase (NADPH) small chain: gltD (NSJP_0207).
L-Threonine <=> Glycine. L-Threonine <=> Glycine + Acetaldehyde (R00751, EC 4.1.2.48). Catalysed by threonine aldolase: ltaA (NSJP_3731).
Glycine <=> L-Serine. 5,10-Methylenetetrahydrofolate + Glycine + H2O <=> Tetrahydrofolate + L-Serine (R00945, EC 2.1.2.1). Catalysed by glycine hydroxymethyltransferase: glyA (NSJP_1220).
L-Serine => Pyruvate. L-Serine <=> Pyruvate + Ammonia (R00220, EC 4.3.1.19). Catalysed by threonine dehydratase: tdcB.
(S)-1-Pyrroline-5-carboxylate => L-Proline. L-Proline + NAD+ <=> (S)-1-Pyrroline-5-carboxylate + NADH + H+ (R01248, EC 1.5.1.2). Catalysed by pyrroline-5-carboxylate reductase: proC.
O-Phospho-L-serine => L-Cysteine. O-Phospho-L-serine + Hydrogen sulfide <=> L-Cysteine + Orthophosphate (R07274, EC 2.5.1.47). Catalysed by cysteine synthase: NSJP_2571, cysK.
L-Histidinol => L-Histidine. L-Histidinol + 2 NAD+ + H2O <=> L-Histidine + 2 NADH + 2 H+ (R01158, EC 1.1.1.23). Catalysed by histidinol dehydrogenase: hisD.
L-Leucine <=> 4-Methyl-2-oxopentanoate. L-Leucine + 2-Oxoglutarate <=> 4-Methyl-2-oxopentanoate + L-Glutamate (R01090, EC 2.6.1.42). Catalysed by branched-chain amino acid aminotransferase: NSJP_0496, ilvE.

## Modules complete in this genome
Lysine biosynthesis, DAP aminotransferase pathway, aspartate => lysine (M00527)
Valine/isoleucine biosynthesis, pyruvate => valine / 2-oxobutanoate => isoleucine (M00019)
Cysteine biosynthesis, serine => cysteine (M00021)
Ornithine biosynthesis, glutamate => ornithine (M00028)
Citrate cycle, first carbon oxidation, oxaloacetate => 2-oxoglutarate (M00010)
Glycolysis, core module involving three-carbon compounds (M00002)
PRPP biosynthesis, ribose-5P => PRPP (M00005)
Pentose phosphate pathway, non-oxidative phase, fructose-6P => ribose-5P (M00007)
Proline biosynthesis, glutamate => proline (M00015)
Threonine biosynthesis, aspartate => homoserine => threonine (M00018)
Isoleucine biosynthesis, threonine => 2-oxobutanoate => isoleucine (M00570)
Leucine biosynthesis, 2-oxoisovalerate => 2-oxoisocaproate (M00432)
Arginine biosynthesis, ornithine => arginine (M00844)
